Biosynthesis of secondary metabolites - Acidovorax temperans (part 2 of 2)
KEGG pathway atem01110
Organism: Acidovorax temperans (Prokaryotes > Bacteria > Betaproteobacteria > Acidovorax)
The steps and any description are KEGG's general ones. This genome's genes are matched to them by orthology.

[Further reactions]
* trans,trans-Farnesyl diphosphate <=> di-trans,poly-cis-Undecaprenyl diphosphate. trans,trans-Farnesyl diphosphate + 8 Isopentenyl diphosphate <=> di-trans,poly-cis-Undecaprenyl diphosphate + 8 Diphosphate (R06447, EC 2.5.1.31). Catalysed by undecaprenyl diphosphate synthase: uppS (PQV96_05525).
* trans,trans-Farnesyl diphosphate <=> all-trans-Octaprenyl diphosphate. trans,trans-Farnesyl diphosphate + 5 Isopentenyl diphosphate <=> all-trans-Octaprenyl diphosphate + 5 Diphosphate (R09248, EC 2.5.1.90). Catalysed by octaprenyl-diphosphate synthase: PQV96_16455.
* S-Farnesyl protein <=> Protein C-terminal S-farnesyl-L-cysteine. S-Farnesyl protein + H2O <=> Protein C-terminal S-farnesyl-L-cysteine + Peptide (R09845, EC 3.4.24.84). Catalysed by STE24 endopeptidase: PQV96_14470.
* Acyl-carrier protein + Malonyl-CoA <=> Malonyl-[acyl-carrier protein]. Malonyl-CoA + Acyl-carrier protein <=> CoA + Malonyl-[acyl-carrier protein] (R01626, EC 2.3.1.39). Catalysed by [acyl-carrier-protein] S-malonyltransferase: fabD (PQV96_15920).
* Acetyl-CoA <=> Malonyl-CoA. ATP + Acetyl-CoA + HCO3- <=> ADP + Orthophosphate + Malonyl-CoA (R00742, EC 6.4.1.2). Catalysed by acetyl-CoA carboxylase, biotin carboxylase subunit: accC (PQV96_04325); acetyl-CoA carboxylase carboxyl transferase subunit alpha: PQV96_12040; acetyl-CoA carboxylase carboxyl transferase subunit beta: accD (PQV96_15790); acetyl-CoA carboxylase biotin carboxyl carrier protein: accB (PQV96_04320); acetyl-CoA/propionyl-CoA/long-chain acyl-CoA carboxylase, biotin carboxylase, biotin carboxyl carrier protein: PQV96_13970.
* Acetaldehyde <=> Acetate. Acetaldehyde + NAD+ + H2O <=> Acetate + NADH + H+ (R00710, EC 1.2.1.3). Catalysed by aldehyde dehydrogenase (NAD+): PQV96_10345.
* Acetate <=> Acetyl-CoA. ATP + Acetate + CoA <=> AMP + Diphosphate + Acetyl-CoA (R00235, EC 6.2.1.1). Catalysed by acetyl-CoA synthetase: acs (PQV96_08090).
* Propanoyl-CoA + Acetyl-CoA <=> 2-Methylacetoacetyl-CoA. Propanoyl-CoA + Acetyl-CoA <=> CoA + 2-Methylacetoacetyl-CoA (R00927, EC 2.3.1.16). Catalysed by acetyl-CoA acyltransferase: PQV96_11875, PQV96_17000, PQV96_07015, PQV96_17545.
* Acetaldehyde <=> Acetate. Acetaldehyde + NADP+ + H2O <=> Acetate + NADPH + H+ (R00711, EC 1.2.1.-). Catalysed by aldehyde dehydrogenase: PQV96_00550.
* Malonyl-CoA <=> Dodecanoyl-[acyl-carrier protein]. Malonyl-CoA + Acetyl-CoA <=> Dodecanoyl-[acyl-carrier protein] (R11671). Catalysed by 3-oxoacyl-[acyl-carrier protein] reductase: PQV96_00880, PQV96_06980, PQV96_07100, PQV96_10355, PQV96_14700, fabG (PQV96_15915), PQV96_21450; enoyl-[acyl-carrier protein] reductase I: fabI (PQV96_06235); [acyl-carrier-protein] S-malonyltransferase: fabD.
* L-Aspartate <=> Oxaloacetate. L-Aspartate + 2-Oxoglutarate <=> Oxaloacetate + L-Glutamate (R00355, EC 2.6.1.1). Catalysed by aspartate aminotransferase: PQV96_16020.
* Pyruvate <=> Phosphoenolpyruvate. ATP + Pyruvate + H2O <=> AMP + Phosphoenolpyruvate + Orthophosphate (R00199, EC 2.7.9.2). Catalysed by pyruvate, water dikinase: ppsA (PQV96_05040).
* Pyruvate <=> Phosphoenolpyruvate. ATP + Pyruvate <=> ADP + Phosphoenolpyruvate (R00200, EC 2.7.1.40). Catalysed by pyruvate kinase: pyk (PQV96_01180).
* Pyruvate <=> Acetyl-CoA. Pyruvate + CoA + NAD+ <=> Acetyl-CoA + CO2 + NADH + H+ (R00209, EC 1.2.1.104). Catalysed by pyruvate dehydrogenase E1 component: aceE (PQV96_08885), mdeB (PQV96_12085); dihydrolipoyl dehydrogenase: lpdA, PQV96_10755; pyruvate dehydrogenase E2 component (dihydrolipoyllysine-residue acetyltransferase): aceF (PQV96_08890).
* Oxaloacetate <=> Phosphoenolpyruvate. GTP + Oxaloacetate <=> GDP + Phosphoenolpyruvate + CO2 (R00431, EC 4.1.1.32). Catalysed by phosphoenolpyruvate carboxykinase (GTP): PQV96_20420.
* Oxaloacetate <=> Phosphoenolpyruvate. ITP + Oxaloacetate <=> IDP + Phosphoenolpyruvate + CO2 (R00726, EC 4.1.1.32). Catalysed by phosphoenolpyruvate carboxykinase (GTP): PQV96_20420.
* 4-Coumarate <=> 4-Hydroxystyrene. 4-Coumarate <=> 4-Hydroxystyrene + CO2 (R02952, EC 4.1.1.102). Catalysed by flavin prenyltransferase: PQV96_00655.
* Sinapyl alcohol <=> Syringyl lignin (R03919, EC 1.11.1.21). Catalysed by catalase-peroxidase: katG (PQV96_12185).
* (S)-4-Hydroxymandelate <=> 4-Hydroxyphenylglyoxylate. (S)-4-Hydroxymandelate + Oxygen <=> 4-Hydroxyphenylglyoxylate + Hydrogen peroxide (R06633, EC 1.1.3.46). Catalysed by 4-hydroxymandelate oxidase: PQV96_06500.
* L-Tyrosine <=> 3-(4-Hydroxyphenyl)pyruvate. L-Tyrosine + 2-Oxoglutarate <=> 3-(4-Hydroxyphenyl)pyruvate + L-Glutamate (R00734, EC 2.6.1.1, 2.6.1.57, 2.6.1.9). Catalysed by aspartate aminotransferase: PQV96_16020; histidinol-phosphate aminotransferase: PQV96_10510, hisC; aromatic-amino-acid transaminase: PQV96_10715.
* Coniferyl alcohol <=> Guaiacyl lignin (R02596, EC 1.11.1.21). Catalysed by catalase-peroxidase: katG.
* 4-Coumaryl alcohol <=> p-Hydroxyphenyl lignin (R04007, EC 1.11.1.21). Catalysed by catalase-peroxidase: katG.
* Dimethylallyl diphosphate <=> tRNA containing 6-isopentenyladenosine. Dimethylallyl diphosphate + tRNA adenine <=> Diphosphate + tRNA containing 6-isopentenyladenosine (R01122, EC 2.5.1.75). Catalysed by tRNA dimethylallyltransferase: miaA (PQV96_04645).
* Dimethylallyl diphosphate <=> 1-Hydroxy-2-methyl-2-butenyl 4-diphosphate. Dimethylallyl diphosphate + 2 Oxidized ferredoxin + H2O <=> 1-Hydroxy-2-methyl-2-butenyl 4-diphosphate + 2 Reduced ferredoxin + 2 H+ (R08210, EC 1.17.7.4). Catalysed by 4-hydroxy-3-methylbut-2-en-1-yl diphosphate reductase: ispH.
* Menaquinone <=> Menaquinol. Menaquinone + H+ + NADH <=> Menaquinol + NAD+ (R02964, EC 1.6.5.2). Catalysed by NAD(P)H dehydrogenase (quinone): PQV96_10850.
* Isochorismate <=> Salicylate. Isochorismate <=> Salicylate + Pyruvate (R06602, EC 4.2.99.21). Catalysed by isochorismate pyruvate lyase: PQV96_01665.
* Phylloquinol <=> Phylloquinone. Phylloquinone + NADH + H+ <=> Phylloquinol + NAD+ (R03816, EC 1.6.5.2). Catalysed by NAD(P)H dehydrogenase (quinone): PQV96_10850.
* L-Valine <=> 3-Methyl-2-oxobutanoic acid. L-Valine + Pyruvate <=> 3-Methyl-2-oxobutanoic acid + L-Alanine (R01215, EC 2.6.1.66). Catalysed by alanine-synthesizing transaminase: PQV96_15665.
* 2-Oxoglutarate <=> Succinyl-CoA. 2-Oxoglutarate + CoA + NAD+ <=> Succinyl-CoA + CO2 + NADH + H+ (R08549, EC 1.2.1.105). Catalysed by 2-oxoglutarate dehydrogenase E1 component: PQV96_11075; dihydrolipoyl dehydrogenase: lpdA, PQV96_10755; 2-oxoglutarate dehydrogenase E2 component (dihydrolipoamide succinyltransferase): odhB (PQV96_11070).
* L-Glutamate <=> 2-Oxoglutarate. 2 L-Glutamate + NADP+ <=> L-Glutamine + 2-Oxoglutarate + NADPH + H+ (R00114, EC 1.4.1.13). Catalysed by glutamate synthase (NADPH) large chain: PQV96_03865; glutamate synthase (NADPH) small chain: PQV96_03870.
* L-Glutamate <=> L-Glutamyl 5-phosphate. ATP + L-Glutamate <=> ADP + L-Glutamyl 5-phosphate (R00239, EC 2.7.2.11). Catalysed by glutamate 5-kinase: proB (PQV96_16435).
* L-Glutamate <=> N-Acetyl-L-glutamate. Acetyl-CoA + L-Glutamate <=> CoA + N-Acetyl-L-glutamate (R00259, EC 2.3.1.1). Catalysed by glutamate N-acetyltransferase / amino-acid N-acetyltransferase: argJ (PQV96_16530); amino-acid N-acetyltransferase: argA (PQV96_11105).
* N-Acetyl-L-glutamate <=> N-Acetyl-L-glutamate 5-phosphate. ATP + N-Acetyl-L-glutamate <=> ADP + N-Acetyl-L-glutamate 5-phosphate (R02649, EC 2.7.2.8). Catalysed by acetylglutamate kinase: argB (PQV96_17590).
* Uroporphyrinogen I <=> Coproporphyrinogen I. Uroporphyrinogen I <=> Coproporphyrinogen I + 4 CO2 (R04972, EC 4.1.1.37). Catalysed by uroporphyrinogen decarboxylase: hemE.
* Heme <=> Heme O. Heme + H2O + trans,trans-Farnesyl diphosphate <=> Heme O + Diphosphate (R07411, EC 2.5.1.141). Catalysed by heme o synthase: cyoE (PQV96_15460).
* Heme O <=> Heme A. Heme O + H2O + 2 Acceptor <=> Heme A + 2 Reduced acceptor (R07412, EC 1.17.99.9). Catalysed by heme a synthase: PQV96_15465.
* 3-Phospho-D-glycerate <=> 3-Phospho-D-glyceroyl phosphate. ATP + 3-Phospho-D-glycerate <=> ADP + 3-Phospho-D-glyceroyl phosphate (R01512, EC 2.7.2.3). Catalysed by phosphoglycerate kinase: PQV96_00510, PQV96_21965.
* 3-Phospho-D-glycerate <=> 3-Phosphonooxypyruvate. 3-Phospho-D-glycerate + NAD+ <=> 3-Phosphonooxypyruvate + NADH + H+ (R01513, EC 1.1.1.95). Catalysed by D-3-phosphoglycerate dehydrogenase / 2-oxoglutarate reductase: PQV96_09275, serA (PQV96_16345).
* L-Serine <=> Pyruvate. L-Serine <=> Pyruvate + Ammonia (R00220, EC 4.3.1.17, 4.3.1.19). Catalysed by L-serine dehydratase: PQV96_07995; threonine dehydratase: PQV96_02875, PQV96_14885, ilvA (PQV96_17070), PQV96_20405.
* L-Serine <=> O-Phospho-L-serine. O-Phospho-L-serine + H2O <=> L-Serine + Orthophosphate (R00582, EC 3.1.3.3). Catalysed by phosphoserine phosphatase: serB (PQV96_12290).
* O-Phospho-L-serine <=> 3-Phosphonooxypyruvate. O-Phospho-L-serine + 2-Oxoglutarate <=> 3-Phosphonooxypyruvate + L-Glutamate (R04173, EC 2.6.1.52). Catalysed by phosphoserine aminotransferase: serC (PQV96_08400).
* L-Cystathionine <=> L-Homocysteine. L-Cystathionine + H2O <=> L-Homocysteine + Ammonia + Pyruvate (R01286, EC 4.4.1.13). Catalysed by cysteine-S-conjugate beta-lyase: PQV96_10815.
* L-Homocysteine <=> L-Methionine. 5-Methyltetrahydrofolate + L-Homocysteine <=> Tetrahydrofolate + L-Methionine (R00946, EC 2.1.1.13). Catalysed by 5-methyltetrahydrofolate--homocysteine methyltransferase: metH (PQV96_20255), PQV96_20315.
* 2-(2'-Methylthio)ethylmalic acid <=> 3-(2'-Methylthio)ethylmalic acid (R08620, EC 4.2.1.170). Catalysed by 3-isopropylmalate/(R)-2-methylmalate dehydratase large subunit: leuC.
* 2-Oxo-5-methylthiopentanoic acid <=> Homomethionine. 2-Oxo-5-methylthiopentanoic acid + L-Amino acid <=> Homomethionine + 2-Oxo acid (R08622, EC 2.6.1.-). Catalysed by branched-chain amino acid aminotransferase: PQV96_19655.
* L-Homocysteine <=> L-Methionine. 5-Methyltetrahydropteroyltri-L-glutamate + L-Homocysteine <=> Tetrahydropteroyltri-L-glutamate + L-Methionine (R04405, EC 2.1.1.14). Catalysed by 5-methyltetrahydropteroyltriglutamate--homocysteine methyltransferase: PQV96_19875.
* D-Glycerate <=> 2-Phospho-D-glycerate. D-Glycerate + ATP <=> 2-Phospho-D-glycerate + ADP (R08572, EC 2.7.1.165). Catalysed by glycerate 2-kinase: PQV96_13850.
* 2-Phospho-D-glycerate <=> Phosphoenolpyruvate. 2-Phospho-D-glycerate <=> Phosphoenolpyruvate + H2O (R00658, EC 4.2.1.11). Catalysed by enolase 1/2/3: eno (PQV96_04770).
* 2-Phospho-D-glycerate <=> 3-Phospho-D-glycerate (R01518, EC 5.4.2.11). Catalysed by 2,3-bisphosphoglycerate-dependent phosphoglycerate mutase: gpmA (PQV96_15360); 2,3-bisphosphoglycerate-dependent phosphoglycerate mutase: PQV96_15125, PQV96_17930.
* Ammonia <=> L-Glutamine. L-Glutamine + H2O <=> L-Glutamate + Ammonia (R00256, EC 6.3.5.5). Catalysed by carbamoyl-phosphate synthase large subunit: carB; carbamoyl-phosphate synthase small subunit: carA.
* L-Proline <=> (S)-1-Pyrroline-5-carboxylate. L-Proline + NAD+ <=> (S)-1-Pyrroline-5-carboxylate + NADH + H+ (R01248, EC 1.5.1.2). Catalysed by pyrroline-5-carboxylate reductase: proC (PQV96_01785).
* L-Proline <=> (S)-1-Pyrroline-5-carboxylate. L-Proline + NADP+ <=> (S)-1-Pyrroline-5-carboxylate + NADPH + H+ (R01251, EC 1.5.1.2). Catalysed by pyrroline-5-carboxylate reductase: proC.
* L-Proline <=> (S)-1-Pyrroline-5-carboxylate. L-Proline + Quinone <=> (S)-1-Pyrroline-5-carboxylate + Hydroquinone (R01253, EC 1.5.5.2). Catalysed by RHH-type transcriptional regulator, proline utilization regulon repressor / proline dehydrogenase / delta 1-pyrroline-5-carboxylate dehydrogenase: putA (PQV96_06435).
* ATP + Glycerol <=> ADP + sn-Glycerol 3-phosphate (R00847, EC 2.7.1.30). Catalysed by glycerol kinase: glpK (PQV96_01790).
* Links D-Glyceraldehyde and D-Glycerate. D-Glyceraldehyde + NAD+ + H2O <=> D-Glycerate + NADH + H+ (R01752, EC 1.2.1.3). Catalysed by aldehyde dehydrogenase (NAD+): PQV96_10345.
* Links Triacylglycerol and 1,2-Diacyl-sn-glycerol. Triacylglycerol + H2O <=> 1,2-Diacyl-sn-glycerol + Fatty acid (R02250, EC 3.1.1.3). Catalysed by triacylglycerol lipase: PQV96_17795.
* CDP-diacylglycerol <=> Phosphatidylserine. CDP-diacylglycerol + L-Serine <=> CMP + Phosphatidylserine (R01800, EC 2.7.8.8). Catalysed by CDP-diacylglycerol---serine O-phosphatidyltransferase: pssA (PQV96_10240), pssA (PQV96_20520).
* Phosphatidylserine <=> Phosphatidylethanolamine. Phosphatidylserine <=> Phosphatidylethanolamine + CO2 (R02055, EC 4.1.1.65). Catalysed by phosphatidylserine decarboxylase: asd (PQV96_11960).
* Phosphatidate <=> CDP-diacylglycerol. CTP + Phosphatidate <=> Diphosphate + CDP-diacylglycerol (R01799, EC 2.7.7.41). Catalysed by phosphatidate cytidylyltransferase: PQV96_04065, PQV96_05530.
* Phosphatidate <=> 1-Acyl-sn-glycerol 3-phosphate. Phosphatidate + CoA <=> 1-Acyl-sn-glycerol 3-phosphate + Acyl-CoA (R02241, EC 2.3.1.51). Catalysed by 1-acyl-sn-glycerol-3-phosphate acyltransferase: PQV96_16195, PQV96_17740.
* 1,2-Diacyl-sn-glycerol <=> Phosphatidate. ATP + 1,2-Diacyl-sn-glycerol <=> ADP + Phosphatidate (R02240, EC 2.7.1.107). Catalysed by diacylglycerol kinase (ATP): PQV96_10280.
* ADP <=> ATP. ATP + NDP <=> ADP + Nucleoside triphosphate (R00331, EC 2.7.4.6). Catalysed by nucleoside-diphosphate kinase: ndk (PQV96_05175).
* L-Glutamate 5-semialdehyde <=> L-Glutamyl 5-phosphate. L-Glutamate 5-semialdehyde + Orthophosphate + NADP+ <=> L-Glutamyl 5-phosphate + NADPH + H+ (R03313, EC 1.2.1.41). Catalysed by glutamate-5-semialdehyde dehydrogenase: PQV96_01400.
* N-Acetyl-L-glutamate 5-semialdehyde <=> N-Acetyl-L-glutamate 5-phosphate. N-Acetyl-L-glutamate 5-semialdehyde + Orthophosphate + NADP+ <=> N-Acetyl-L-glutamate 5-phosphate + NADPH + H+ (R03443, EC 1.2.1.38). Catalysed by N-acetyl-gamma-glutamyl-phosphate reductase: argC (PQV96_00155), argC (PQV96_16830).
* S-Adenosylmethioninamine + Putrescine <=> Spermidine. S-Adenosylmethioninamine + Putrescine <=> 5'-Methylthioadenosine + Spermidine (R01920, EC 2.5.1.16). Catalysed by spermidine synthase: PQV96_00795.
* L-Ornithine <=> L-Proline. L-Ornithine <=> L-Proline + Ammonia (R00671, EC 4.3.1.12). Catalysed by ornithine cyclodeaminase: PQV96_15435.
* sn-Glycerol 3-phosphate <=> Glycerone phosphate. sn-Glycerol 3-phosphate + NAD+ <=> Glycerone phosphate + NADH + H+ (R00842, EC 1.1.1.94). Catalysed by glycerol-3-phosphate dehydrogenase (NAD(P)+): PQV96_15380.
* sn-Glycerol 3-phosphate <=> Glycerone phosphate. sn-Glycerol 3-phosphate + NADP+ <=> Glycerone phosphate + NADPH + H+ (R00844, EC 1.1.1.94). Catalysed by glycerol-3-phosphate dehydrogenase (NAD(P)+): PQV96_15380.
* sn-Glycerol 3-phosphate <=> Glycerone phosphate. sn-Glycerol 3-phosphate + FAD <=> Glycerone phosphate + FADH2 (R00848, EC 1.1.5.3). Catalysed by glycerol-3-phosphate dehydrogenase: PQV96_01830.
* sn-Glycerol 3-phosphate <=> 1-Acyl-sn-glycerol 3-phosphate. Acyl phosphate + sn-Glycerol 3-phosphate <=> 1-Acyl-sn-glycerol 3-phosphate + Orthophosphate (R12241, EC 2.3.1.275). Catalysed by acyl phosphate:glycerol-3-phosphate acyltransferase: plsY (PQV96_07630).
* D-Ribulose 5-phosphate <=> D-Xylulose 5-phosphate (R01529, EC 5.1.3.1). Catalysed by ribulose-phosphate 3-epimerase: rpe (PQV96_01640), rpe (PQV96_21995).
* 2-Polyprenyl-6-methoxy-1,4-benzoquinone <=> 2-Polyprenyl-3-methyl-6-methoxy-1,4-benzoquinone. 2-Polyprenyl-6-methoxy-1,4-benzoquinone + S-Adenosyl-L-methionine <=> 2-Polyprenyl-3-methyl-6-methoxy-1,4-benzoquinone + S-Adenosyl-L-homocysteine (R08774). Catalysed by demethylmenaquinone methyltransferase / 2-methoxy-6-polyprenyl-1,4-benzoquinol methylase: ubiE.
* 2-Polyprenyl-3-methyl-6-methoxy-1,4-benzoquinone <=> 2-Polyprenyl-3-methyl-5-hydroxy-6-methoxy-1,4-benzoquinone. 2-Polyprenyl-3-methyl-6-methoxy-1,4-benzoquinone + Reduced acceptor + Oxygen <=> 2-Polyprenyl-3-methyl-5-hydroxy-6-methoxy-1,4-benzoquinone + Acceptor + H2O (R08775, EC 1.14.13.-). Catalysed by 3-demethoxyubiquinol 3-hydroxylase: coq7.
* D-Fructose 6-phosphate <=> D-Fructose 1,6-bisphosphate. ATP + D-Fructose 6-phosphate <=> ADP + D-Fructose 1,6-bisphosphate (R00756, EC 2.7.1.11). Catalysed by 6-phosphofructokinase 2: PQV96_01725.
* D-Fructose 1,6-bisphosphate <=> Glycerone phosphate + D-Glyceraldehyde 3-phosphate (R01068, EC 4.1.2.13). Catalysed by fructose-bisphosphate aldolase, class II: fba (PQV96_01200), fba (PQV96_21960).
* D-Glyceraldehyde 3-phosphate <=> Glycerone phosphate (R01015, EC 5.3.1.1). Catalysed by triosephosphate isomerase (TIM): tpiA (PQV96_04515).
* D-Glyceraldehyde 3-phosphate <=> 3-Phospho-D-glyceroyl phosphate. D-Glyceraldehyde 3-phosphate + Orthophosphate + NAD+ <=> 3-Phospho-D-glyceroyl phosphate + NADH + H+ (R01061, EC 1.2.1.12, 1.2.1.59). Catalysed by glyceraldehyde 3-phosphate dehydrogenase (phosphorylating): gap (PQV96_01150), gap (PQV96_21970); glyceraldehyde-3-phosphate dehydrogenase (NAD(P)+) (phosphorylating): PQV96_02145.
* D-Glyceraldehyde 3-phosphate <=> 3-Phospho-D-glyceroyl phosphate. D-Glyceraldehyde 3-phosphate + Orthophosphate + NADP+ <=> 3-Phospho-D-glyceroyl phosphate + NADPH + H+ (R01063, EC 1.2.1.59). Catalysed by glyceraldehyde-3-phosphate dehydrogenase (NAD(P)+) (phosphorylating): PQV96_02145.
* D-Glyceraldehyde 3-phosphate + D-Fructose 6-phosphate <=> D-Erythrose 4-phosphate + D-Xylulose 5-phosphate. D-Fructose 6-phosphate + D-Glyceraldehyde 3-phosphate <=> D-Erythrose 4-phosphate + D-Xylulose 5-phosphate (R01067, EC 2.2.1.1). Catalysed by transketolase: tkt (PQV96_01155), tkt (PQV96_21980).
* D-Glyceraldehyde 3-phosphate + Sedoheptulose 7-phosphate <=> D-Xylulose 5-phosphate + D-Ribose 5-phosphate. Sedoheptulose 7-phosphate + D-Glyceraldehyde 3-phosphate <=> D-Ribose 5-phosphate + D-Xylulose 5-phosphate (R01641, EC 2.2.1.1). Catalysed by transketolase: tkt.
* D-Ribose 5-phosphate <=> 5-Phospho-alpha-D-ribose 1-diphosphate. ATP + D-Ribose 5-phosphate <=> AMP + 5-Phospho-alpha-D-ribose 1-diphosphate (R01049, EC 2.7.6.1). Catalysed by ribose-phosphate pyrophosphokinase: PQV96_02120, PQV96_15055.
* D-Ribose 5-phosphate <=> D-Ribulose 5-phosphate (R01056, EC 5.3.1.6). Catalysed by ribose 5-phosphate isomerase A: rpiA (PQV96_10630).
* D-Glyceraldehyde 3-phosphate + Sedoheptulose 7-phosphate <=> D-Erythrose 4-phosphate + D-Fructose 6-phosphate. Sedoheptulose 7-phosphate + D-Glyceraldehyde 3-phosphate <=> D-Erythrose 4-phosphate + D-Fructose 6-phosphate (R08575, EC 2.2.1.2). Catalysed by transaldolase: tal (PQV96_16945).
* D-Fructose 6-phosphate <=> D-Fructose 1,6-bisphosphate. D-Fructose 1,6-bisphosphate + H2O <=> D-Fructose 6-phosphate + Orthophosphate (R00762, EC 3.1.3.11). Catalysed by fructose-1,6-bisphosphatase I / sedoheptulose-1,7-bisphosphatase: PQV96_21990; fructose-1,6-bisphosphatase I: PQV96_07570.
* L-2-Aminoadipate <=> 2-Oxoadipate. L-2-Aminoadipate + 2-Oxoglutarate <=> 2-Oxoadipate + L-Glutamate (R01939, EC 2.6.1.39). Catalysed by 2-aminoadipate transaminase: PQV96_02900, PQV96_10435.
* 2-Oxoadipate <=> Glutaryl-CoA. 2-Oxoadipate + CoA + NAD+ <=> Glutaryl-CoA + CO2 + NADH + H+ (R01933, EC 1.2.1.-). Catalysed by dihydrolipoyl dehydrogenase: lpdA, PQV96_10755; 2-oxoglutarate dehydrogenase E2 component (dihydrolipoamide succinyltransferase): odhB.
* Glutaryl-CoA <=> Crotonoyl-CoA. Glutaryl-CoA + Electron-transferring flavoprotein <=> Crotonoyl-CoA + Reduced electron-transferring flavoprotein + CO2 (R02488, EC 1.3.8.6). Catalysed by glutaryl-CoA dehydrogenase: PQV96_13220.
* Indole <=> L-Tryptophan. L-Serine + Indole <=> L-Tryptophan + H2O (R00674, EC 4.2.1.20). Catalysed by tryptophan synthase alpha chain: trpA; tryptophan synthase beta chain: trpB.
* S-Adenosyl-L-methionine <=> S-Adenosylmethioninamine. S-Adenosyl-L-methionine + H+ <=> S-Adenosylmethioninamine + CO2 (R00178, EC 4.1.1.50). Catalysed by S-adenosylmethionine decarboxylase: speD (PQV96_01160).
* L-Arginine <=> Urea + L-Ornithine. L-Arginine + H2O <=> L-Ornithine + Urea (R00551, EC 3.5.3.1). Catalysed by arginase: rocF (PQV96_01370).
* L-Arginine <=> Agmatine. L-Arginine <=> Agmatine + CO2 (R00566, EC 4.1.1.19). Catalysed by arginine decarboxylase: PQV96_06225.
* Propanoyl-CoA <=> (S)-Methylmalonyl-CoA. ATP + Propanoyl-CoA + HCO3- <=> ADP + Orthophosphate + (S)-Methylmalonyl-CoA (R01859, EC 6.4.1.3). Catalysed by propionyl-CoA carboxylase alpha subunit: accC (PQV96_09060); propionyl-CoA carboxylase beta subunit: PQV96_09065; acetyl-CoA/propionyl-CoA/long-chain acyl-CoA carboxylase, biotin carboxylase, biotin carboxyl carrier protein: PQV96_13970.
* Prephenate <=> 3-(4-Hydroxyphenyl)pyruvate. Prephenate + NAD+ <=> 3-(4-Hydroxyphenyl)pyruvate + CO2 + NADH + H+ (R01728, EC 1.3.1.12). Catalysed by prephenate dehydrogenase: PQV96_08390.
* Isocitrate <=> Oxalosuccinate. Isocitrate + NADP+ <=> Oxalosuccinate + NADPH + H+ (R01899, EC 1.1.1.42). Catalysed by isocitrate dehydrogenase: icd (PQV96_09210), PQV96_20365.
* Oxalosuccinate <=> 2-Oxoglutarate. Oxalosuccinate <=> 2-Oxoglutarate + CO2 (R00268, EC 1.1.1.42). Catalysed by isocitrate dehydrogenase: icd, PQV96_20365.
* (S)-Malate <=> Fumarate. (S)-Malate <=> Fumarate + H2O (R01082, EC 4.2.1.2). Catalysed by fumarate hydratase, class I: PQV96_08075; fumarate hydratase, class II: fumC (PQV96_08080).
* alpha-D-Glucose 6-phosphate <=> beta-D-Glucose 6-phosphate (R02739, EC 5.3.1.9). Catalysed by glucose-6-phosphate isomerase: pgi (PQV96_16885).
* beta-D-Glucose 6-phosphate <=> D-Glucono-1,5-lactone 6-phosphate. beta-D-Glucose 6-phosphate + NADP+ <=> D-Glucono-1,5-lactone 6-phosphate + NADPH + H+ (R02736, EC 1.1.1.363, 1.1.1.49). Catalysed by glucose-6-phosphate 1-dehydrogenase: zwf (PQV96_16890).
* beta-D-Glucose 6-phosphate <=> D-Glucono-1,5-lactone 6-phosphate. beta-D-Glucose 6-phosphate + NAD+ <=> D-Glucono-1,5-lactone 6-phosphate + NADH + H+ (R10907, EC 1.1.1.363). Catalysed by glucose-6-phosphate 1-dehydrogenase: zwf.
* alpha-D-Glucose 6-phosphate <=> beta-D-Fructose 6-phosphate (R02740, EC 5.3.1.9). Catalysed by glucose-6-phosphate isomerase: pgi.
* alpha-D-Glucose 6-phosphate <=> D-Fructose 6-phosphate (R13199, EC 5.3.1.9). Catalysed by glucose-6-phosphate isomerase: pgi.
* D-Glucose 6-phosphate <=> D-Glucose. ATP + D-Glucose <=> ADP + D-Glucose 6-phosphate (R00299, EC 2.7.1.2). Catalysed by glucokinase: PQV96_16905.
* D-Gluconic acid <=> 6-Phospho-D-gluconate. ATP + D-Gluconic acid <=> ADP + 6-Phospho-D-gluconate (R01737, EC 2.7.1.12). Catalysed by gluconokinase: PQV96_12710.
* D-Glucose 6-phosphate <=> D-Fructose 6-phosphate (R00771, EC 5.3.1.9). Catalysed by glucose-6-phosphate isomerase: pgi.
* 1D-myo-Inositol 3-phosphate <=> myo-Inositol. 1D-myo-Inositol 3-phosphate + H2O <=> myo-Inositol + Orthophosphate (R01187, EC 3.1.3.25). Catalysed by myo-inositol-1(or 4)-monophosphatase: PQV96_12855.
* L-Homoserine <=> O-Succinyl-L-homoserine. Succinyl-CoA + L-Homoserine <=> CoA + O-Succinyl-L-homoserine (R01777, EC 2.3.1.46). Catalysed by homoserine O-acetyltransferase/O-succinyltransferase: PQV96_00705.
* Succinate <=> Succinyl-CoA. ATP + Succinate + CoA <=> ADP + Orthophosphate + Succinyl-CoA (R00405, EC 6.2.1.5). Catalysed by succinyl-CoA synthetase alpha subunit: sucD (PQV96_00165); succinyl-CoA synthetase beta subunit: sucC (PQV96_00160).
* Succinate <=> Fumarate. Quinone + Succinate <=> Hydroquinone + Fumarate (R02164, EC 1.3.5.1). Catalysed by succinate dehydrogenase flavoprotein subunit: sdhA (PQV96_12465); succinate dehydrogenase iron-sulfur subunit: PQV96_12470; succinate dehydrogenase cytochrome b subunit: sdhC (PQV96_12455); succinate dehydrogenase membrane anchor subunit: sdhD (PQV96_12460).
* Succinate <=> Succinyl-CoA. Succinyl-CoA + Acetate <=> Acetyl-CoA + Succinate (R10343, EC 2.8.3.18). Catalysed by succinyl-CoA:acetate CoA-transferase: PQV96_20560.
* L-Threonine <=> Glycine. L-Threonine <=> Glycine + Acetaldehyde (R00751, EC 4.1.2.48). Catalysed by threonine aldolase: ltaE (PQV96_18520).
* L-Threonine <=> 2-Oxobutanoate. L-Threonine <=> 2-Oxobutanoate + Ammonia (R00996, EC 4.3.1.19). Catalysed by threonine dehydratase: PQV96_02875, PQV96_14885, ilvA, PQV96_20405.
* Penicillin <=> Penicilloic acid. Penicillin + H2O <=> Penicilloic acid (R06363, EC 3.5.2.6). Catalysed by beta-lactamase class A: bla (PQV96_10885).
* Fe-coproporphyrin III <=> Coproporphyrin III. Fe-coproporphyrin III + 2 H+ <=> Coproporphyrin III + Fe2+ (R11329, EC 4.99.1.9). Catalysed by protoporphyrin/coproporphyrin ferrochelatase: hemH.
* Aminofructose 6-phosphate <=> Iminoerythrose 4-phosphate. Aminofructose 6-phosphate + D-Ribose 5-phosphate <=> Iminoerythrose 4-phosphate + Sedoheptulose 7-phosphate (R06590, EC 2.2.1.1). Catalysed by transketolase: tkt.
* AMP <=> ADP. ATP + AMP <=> 2 ADP (R00127, EC 2.7.4.3). Catalysed by adenylate kinase: adk (PQV96_09255).
* IMP <=> 1-(5'-Phosphoribosyl)-5-formamido-4-imidazolecarboxamide. IMP + H2O <=> 1-(5'-Phosphoribosyl)-5-formamido-4-imidazolecarboxamide (R01127, EC 3.5.4.10). Catalysed by phosphoribosylaminoimidazolecarboxamide formyltransferase / IMP cyclohydrolase: purH (PQV96_16300).
* IMP <=> Xanthosine 5'-phosphate. IMP + NAD+ + H2O <=> Xanthosine 5'-phosphate + NADH + H+ (R01130, EC 1.1.1.205). Catalysed by IMP dehydrogenase: guaB (PQV96_06415).
* Xanthosine 5'-phosphate <=> Xanthosine. Xanthosine 5'-phosphate + H2O <=> Xanthosine + Orthophosphate (R02719, EC 3.1.3.5). Catalysed by 5'-nucleotidase: PQV96_04040, PQV96_05445; 5'/3'-nucleotidase: surE (PQV96_05145).
* Xanthosine <=> Xanthine. Xanthosine + Orthophosphate <=> Xanthine + alpha-D-Ribose 1-phosphate (R02297, EC 2.4.2.1). Catalysed by purine/pyrimidine-nucleoside phosphorylase: PQV96_07675.
* L-Asparagine <=> L-Aspartate. L-Asparagine + H2O <=> L-Aspartate + Ammonia (R00485, EC 3.5.1.1). Catalysed by L-asparaginase: PQV96_09260.
* Sulfate <=> Adenylyl sulfate. ATP + Sulfate <=> Diphosphate + Adenylyl sulfate (R00529, EC 2.7.7.4). Catalysed by sulfate adenylyltransferase subunit 1: PQV96_09910; sulfate adenylyltransferase subunit 2: cysD (PQV96_09905).
* N-Acetylornithine <=> L-Ornithine. N-Acetylornithine + H2O <=> Acetate + L-Ornithine (R00669, EC 3.5.1.16). Catalysed by acetylornithine deacetylase: argE (PQV96_18325).
* Ethanol <=> Acetaldehyde. Ethanol + NAD+ <=> Acetaldehyde + NADH + H+ (R00754, EC 1.1.1.1). Catalysed by S-(hydroxymethyl)glutathione dehydrogenase / alcohol dehydrogenase: PQV96_12495; alcohol dehydrogenase, propanol-preferring: PQV96_11860; alcohol dehydrogenase: yiaY (PQV96_00545).
* 5-Phosphoribosylamine <=> 5-Phospho-alpha-D-ribose 1-diphosphate. 5-Phosphoribosylamine + Diphosphate + L-Glutamate <=> L-Glutamine + 5-Phospho-alpha-D-ribose 1-diphosphate + H2O (R01072, EC 2.4.2.14). Catalysed by amidophosphoribosyltransferase: purF (PQV96_07705).
* L-Leucine <=> 4-Methyl-2-oxopentanoate. L-Leucine + 2-Oxoglutarate <=> 4-Methyl-2-oxopentanoate + L-Glutamate (R01090, EC 2.6.1.42). Catalysed by branched-chain amino acid aminotransferase: PQV96_19655.
* Butanoyl-CoA <=> Crotonoyl-CoA. Butanoyl-CoA + FAD <=> FADH2 + Crotonoyl-CoA (R01175, EC 1.3.8.1, 1.3.8.7). Catalysed by butyryl-CoA dehydrogenase: PQV96_03280; acyl-CoA dehydrogenase: PQV96_00840, PQV96_07125, PQV96_09650.
* alpha-D-Glucose <=> beta-D-Glucose (R01602, EC 5.1.3.3). Catalysed by aldose 1-epimerase: PQV96_04180.
* beta-D-Glucose <=> beta-D-Glucose 6-phosphate. ATP + beta-D-Glucose <=> ADP + beta-D-Glucose 6-phosphate (R01600, EC 2.7.1.2). Catalysed by glucokinase: PQV96_16905.
* Apo-[acyl-carrier protein] <=> Acyl-carrier protein. CoA + Apo-[acyl-carrier protein] <=> Adenosine 3',5'-bisphosphate + Acyl-carrier protein (R01625, EC 2.7.8.7). Catalysed by holo-[acyl-carrier protein] synthase: acpS (PQV96_15845).
* alpha-D-Glucose <=> alpha-D-Glucose 6-phosphate. ATP + alpha-D-Glucose <=> ADP + alpha-D-Glucose 6-phosphate (R01786, EC 2.7.1.2). Catalysed by glucokinase: PQV96_16905.
* N-Acetylornithine <=> N-Acetyl-L-glutamate 5-semialdehyde. N-Acetylornithine + 2-Oxoglutarate <=> N-Acetyl-L-glutamate 5-semialdehyde + L-Glutamate (R02283, EC 2.6.1.11). Catalysed by acetylornithine/N-succinyldiaminopimelate aminotransferase: PQV96_13595.
* (S)-3-Hydroxybutanoyl-CoA <=> Crotonoyl-CoA. (S)-3-Hydroxybutanoyl-CoA <=> Crotonoyl-CoA + H2O (R03026, EC 4.2.1.17). Catalysed by enoyl-CoA hydratase: PQV96_15260.
* (S)-2-Methylbutanoyl-CoA <=> 2-Methylbut-2-enoyl-CoA. (S)-2-Methylbutanoyl-CoA + Acceptor <=> 2-Methylbut-2-enoyl-CoA + Reduced acceptor (R03172, EC 1.3.8.1, 1.3.8.7). Catalysed by butyryl-CoA dehydrogenase: PQV96_03280; acyl-CoA dehydrogenase: PQV96_00840, PQV96_07125, PQV96_09650.
* 5-Phosphoribosylamine <=> 5'-Phosphoribosylglycinamide. ATP + 5-Phosphoribosylamine + Glycine <=> ADP + Orthophosphate + 5'-Phosphoribosylglycinamide (R04144, EC 6.3.4.13). Catalysed by phosphoribosylamine---glycine ligase: purD (PQV96_09380).
* 5'-Phosphoribosylglycinamide <=> 5'-Phosphoribosyl-N-formylglycinamide. 10-Formyltetrahydrofolate + 5'-Phosphoribosylglycinamide <=> Tetrahydrofolate + 5'-Phosphoribosyl-N-formylglycinamide (R04325, EC 2.1.2.2). Catalysed by phosphoribosylglycinamide formyltransferase 1: purN (PQV96_14625).
* 5'-Phosphoribosyl-N-formylglycinamide <=> 2-(Formamido)-N1-(5'-phosphoribosyl)acetamidine. ATP + 5'-Phosphoribosyl-N-formylglycinamide + L-Glutamine + H2O <=> ADP + Orthophosphate + 2-(Formamido)-N1-(5'-phosphoribosyl)acetamidine + L-Glutamate (R04463, EC 6.3.5.3). Catalysed by phosphoribosylformylglycinamidine synthase: purL (PQV96_10100).
* 2-(Formamido)-N1-(5'-phosphoribosyl)acetamidine <=> Aminoimidazole ribotide. ATP + 2-(Formamido)-N1-(5'-phosphoribosyl)acetamidine <=> ADP + Orthophosphate + Aminoimidazole ribotide (R04208, EC 6.3.3.1). Catalysed by phosphoribosylformylglycinamidine cyclo-ligase: purM (PQV96_13295).
* Aminoimidazole ribotide <=> 5-Carboxyamino-1-(5-phospho-D-ribosyl)imidazole. ATP + Aminoimidazole ribotide + HCO3- <=> ADP + Orthophosphate + 5-Carboxyamino-1-(5-phospho-D-ribosyl)imidazole (R07404, EC 6.3.4.18). Catalysed by 5-(carboxyamino)imidazole ribonucleotide synthase: PQV96_01300.
* 5-Carboxyamino-1-(5-phospho-D-ribosyl)imidazole <=> 1-(5-Phospho-D-ribosyl)-5-amino-4-imidazolecarboxylate (R07405, EC 5.4.99.18). Catalysed by 5-(carboxyamino)imidazole ribonucleotide mutase: purE (PQV96_01305).
* 1-(5-Phospho-D-ribosyl)-5-amino-4-imidazolecarboxylate <=> 1-(5'-Phosphoribosyl)-5-amino-4-(N-succinocarboxamide)-imidazole. ATP + 1-(5-Phospho-D-ribosyl)-5-amino-4-imidazolecarboxylate + L-Aspartate <=> ADP + Orthophosphate + 1-(5'-Phosphoribosyl)-5-amino-4-(N-succinocarboxamide)-imidazole (R04591, EC 6.3.2.6). Catalysed by phosphoribosylaminoimidazole-succinocarboxamide synthase: PQV96_01315.
* 1-(5'-Phosphoribosyl)-5-amino-4-(N-succinocarboxamide)-imidazole <=> 1-(5'-Phosphoribosyl)-5-amino-4-imidazolecarboxamide. 1-(5'-Phosphoribosyl)-5-amino-4-(N-succinocarboxamide)-imidazole <=> Fumarate + 1-(5'-Phosphoribosyl)-5-amino-4-imidazolecarboxamide (R04559, EC 4.3.2.2). Catalysed by adenylosuccinate lyase: purB (PQV96_00260).
* 1-(5'-Phosphoribosyl)-5-amino-4-imidazolecarboxamide <=> 1-(5'-Phosphoribosyl)-5-formamido-4-imidazolecarboxamide. 10-Formyltetrahydrofolate + 1-(5'-Phosphoribosyl)-5-amino-4-imidazolecarboxamide <=> Tetrahydrofolate + 1-(5'-Phosphoribosyl)-5-formamido-4-imidazolecarboxamide (R04560, EC 2.1.2.3). Catalysed by phosphoribosylaminoimidazolecarboxamide formyltransferase / IMP cyclohydrolase: purH.
* 5'-Phosphoribosylglycinamide <=> 5'-Phosphoribosyl-N-formylglycinamide. Formate + ATP + 5'-Phosphoribosylglycinamide <=> ADP + Orthophosphate + 5'-Phosphoribosyl-N-formylglycinamide (R06974, EC 6.3.1.21). Catalysed by phosphoribosylglycinamide formyltransferase 2: purT (PQV96_18095).
* (2S,3S)-3-Hydroxy-2-methylbutanoyl-CoA <=> 2-Methylbut-2-enoyl-CoA. (2S,3S)-3-Hydroxy-2-methylbutanoyl-CoA <=> 2-Methylbut-2-enoyl-CoA + H2O (R04204, EC 4.2.1.17). Catalysed by enoyl-CoA hydratase: PQV96_15260.
* 2-Octaprenyl-6-methoxy-1,4-benzoquinone <=> 2-Octaprenyl-3-methyl-6-methoxy-1,4-benzoquinone. 2-Octaprenyl-6-methoxy-1,4-benzoquinone + S-Adenosyl-L-methionine <=> 2-Octaprenyl-3-methyl-6-methoxy-1,4-benzoquinone + S-Adenosyl-L-homocysteine (R04990). Catalysed by demethylmenaquinone methyltransferase / 2-methoxy-6-polyprenyl-1,4-benzoquinol methylase: ubiE.
* 2-Octaprenyl-3-methyl-5-hydroxy-6-methoxy-1,4-benzoquinone <=> Ubiquinone-8. 2-Octaprenyl-3-methyl-5-hydroxy-6-methoxy-1,4-benzoquinone + S-Adenosyl-L-methionine <=> Ubiquinone-8 + S-Adenosyl-L-homocysteine (R05614, EC 2.1.1.64). Catalysed by 2-polyprenyl-6-hydroxyphenyl methylase / 3-demethylubiquinone-9 3-methyltransferase: ubiG.
* Very-long-chain acyl-CoA <=> Very-long-chain alpha-carboxyacyl-CoA. ATP + Very-long-chain acyl-CoA + HCO3- <=> ADP + Orthophosphate + Very-long-chain alpha-carboxyacyl-CoA (R13256, EC 6.4.1.-). Catalysed by acetyl-CoA/propionyl-CoA/long-chain acyl-CoA carboxylase, biotin carboxylase, biotin carboxyl carrier protein: PQV96_13970.
* Dihydro-heme d1 <=> Heme d1. Dihydro-heme d1 + Acceptor <=> Heme d1 + Reduced acceptor (R12698). Catalysed by dihydro-heme d1 dehydrogenase: PQV96_01085.
* UDP-glucose <=> D-Glucose 1-phosphate. UTP + D-Glucose 1-phosphate <=> Diphosphate + UDP-glucose (R00289, EC 2.7.7.9). Catalysed by UTP--glucose-1-phosphate uridylyltransferase: galU (PQV96_06150).
* D-Fructose <=> D-Fructose 6-phosphate. ATP + D-Fructose <=> ADP + D-Fructose 6-phosphate (R00760, EC 2.7.1.4). Catalysed by fructokinase: PQV96_03490.
* UDP-glucose <=> alpha,alpha'-Trehalose 6-phosphate. UDP-glucose + alpha-D-Glucose 6-phosphate <=> UDP + alpha,alpha'-Trehalose 6-phosphate (R02737, EC 2.4.1.15). Catalysed by trehalose 6-phosphate synthase: otsA (PQV96_17895).
* alpha,alpha'-Trehalose 6-phosphate <=> alpha,alpha-Trehalose. alpha,alpha'-Trehalose 6-phosphate + H2O <=> alpha,alpha-Trehalose + Orthophosphate (R02778, EC 3.1.3.12). Catalysed by trehalose 6-phosphate phosphatase: otsB (PQV96_17885).
* Prephytoene diphosphate <=> all-trans-Phytoene + Diphosphate (R07270, EC 2.5.1.32). Catalysed by 15-cis-phytoene synthase: hpnD.
* Enzyme N6-(dihydrolipoyl)lysine + NAD+ <=> Enzyme N6-(lipoyl)lysine + NADH + H+ (R07618, EC 1.8.1.4). Catalysed by dihydrolipoyl dehydrogenase: lpdA, PQV96_10755.

[Other genes on the map]
* plsX (PQV96_15930): phosphate acyltransferase PlsX [K03621; EC 2.3.1.274]
* PQV96_00665: SCP2 sterol-binding domain-containing protein [K24843]

[Modules complete in this genome]
* Valine/isoleucine biosynthesis, pyruvate => valine / 2-oxobutanoate => isoleucine (M00019)
* Cysteine biosynthesis, serine => cysteine (M00021)
* Shikimate pathway, phosphoenolpyruvate + erythrose-4P => chorismate (M00022)
* Tryptophan biosynthesis, chorismate => tryptophan (M00023)
* Phenylalanine biosynthesis, chorismate => phenylpyruvate => phenylalanine (M00024)
* Riboflavin biosynthesis, plants and bacteria, GTP => riboflavin/FMN/FAD (M00125)
* Histidine biosynthesis, PRPP => histidine (M00026)
* Glyoxylate cycle (M00012)
* Pantothenate biosynthesis, valine/L-aspartate => pantothenate (M00119)
* Threonine biosynthesis, aspartate => homoserine => threonine (M00018)
* Heme biosynthesis, plants and bacteria, glutamate => heme (M00121)
* Leucine biosynthesis, 2-oxoisovalerate => 2-oxoisocaproate (M00432)
* dTDP-L-Rha biosynthesis, Glc-1P => dTDP-L-Rha (M00793)
